Transport in Lactobacillus delbrueckii subsp. bulgaricus PB2003/044-T3-4
Subsystem of 784613.4 (emmamglass/ProbioticsAndWomensHealth), a genome-scale metabolic model of Lactobacillus delbrueckii subsp. bulgaricus PB2003/044-T3-4. It holds 42 reactions.
The model file names no subsystems; reactions are grouped by the subsystem or pathway that their identifiers have in BiGG, VMH, KEGG or MetaCyc, so a group may be only a fragment of its pathway.

1. Nonpolar-Amino-Acid-Transporting Atpase, EC 3.6.3.22
   L-Valine [extracellular] + H2O [extracellular] + ATP [cytosol] → ADP [cytosol] + Phosphate [cytosol] + H+ [cytosol] + L-Valine [cytosol]

2. Cotransport of L-cysteine and H+
   2 H+ [extracellular] + 2 L-Cysteine [extracellular] ⇌ 2 H+ [cytosol] + 2 L-Cysteine [cytosol]

3. Abc-Type Manganese Permease Complex, EC 3.6.3.35, 3.A.1.15.-, 7.2.2.c
   Mn2+ [extracellular] + H2O [extracellular] + ATP [cytosol] ⇌ Mn2+ [cytosol] + ADP [cytosol] + Phosphate [cytosol] + H+ [cytosol]

4. Mg2+-Importing Atpase, EC 3.6.3.2, 7.2.2.m
   Mg [extracellular] + H2O [extracellular] + ATP [cytosol] → Mg [cytosol] + ADP [cytosol] + Phosphate [cytosol] + H+ [cytosol]

5. Cotransport of L-phenylalanine and H+
   2 L-Phenylalanine [extracellular] + 2 H+ [extracellular] ⇌ 2 L-Phenylalanine [cytosol] + 2 H+ [cytosol]

6. nitrite Reductase (Ubiquinole-8, periplasm)
   Nitrite [extracellular] + 3 Ubiquinol-8 [extracellular] + H+ [extracellular] → 3 Ubiquinone-8 [cytosol] + 2 H2O [cytosol] + NH3 [cytosol]

7. deoxyadenosine transport via diffusion (extracellular to periplasm)
   Deoxyadenosine [extracellular] ⇌ Deoxyadenosine [cytosol]

8. Vitamin B6 Transport (Plasma Membrane)
   Pyridoxol [extracellular] ⇌ Pyridoxol [cytosol]

9. Nonpolar-Amino-Acid-Transporting Atpase, EC 3.6.3.22
   L-Tryptophan [extracellular] + H2O [extracellular] + ATP [cytosol] → ADP [cytosol] + Phosphate [cytosol] + L-Tryptophan [cytosol] + H+ [cytosol]

10. Nicotinamide Transport
   Nicotinamide [extracellular] ⇌ Nicotinamide [cytosol]

11. TRANS-RXN-227.cm
   Citrulline [extracellular] ⇌ Citrulline [cytosol]

12. -
   5-Hydroxyisourate [extracellular] ⇌ 5-Hydroxyisourate [cytosol]

13. deoxyuridine transport via diffusion (extracellular to periplasm)
   Deoxyuridine [extracellular] ⇌ Deoxyuridine [cytosol]

14. ATP phosphohydrolase (polar-amino-acid-importing), EC 3.6.3.21
   L-Tyrosine [extracellular] + H2O [extracellular] + ATP [cytosol] → ADP [cytosol] + Phosphate [cytosol] + H+ [cytosol] + L-Tyrosine [cytosol]

15. Phosphate-Transporting Atpase, EC 3.6.3.27, 3.A.1.7.-, 7.3.2.1
   Phosphate [extracellular] + H2O [extracellular] + ATP [cytosol] → ADP [cytosol] + 2 Phosphate [cytosol] + H+ [cytosol]

16. sulfate transport via sodium symport
   Sulfate [extracellular] + 2 Na+ [extracellular] ⇌ 2 Na+ [cytosol] + Sulfate [cytosol]

17. Riboflavin reversible mitochondrial transport
   Riboflavin [extracellular] ⇌ Riboflavin [cytosol]

18. -
   L-Proline [extracellular] + L-Glutamate [extracellular] ⇌ L-Glutamate [cytosol] + L-Proline [cytosol]

19. aspartate-glutamate peroxisomal shuttle
   L-Glutamate [extracellular] + L-Aspartate [extracellular] ⇌ L-Glutamate [cytosol] + L-Aspartate [cytosol]

20. Light_rxn_1
   2 NADPH [cytosol] + O2 [cytosol] + 14 H+ [cytosol] → 2 H2O [extracellular] + 2 NADP [cytosol] + 12 H+ [extracellular]

21. Folate Transport (Plasma Membrane)
   Folate [extracellular] ⇌ Folate [cytosol]

22. deoxyinosine transport via diffusion (extracellular to periplasm)
   Deoxyinosine [extracellular] ⇌ Deoxyinosine [cytosol]

23. D-ribose transport out via ABC system, EC 3.A.1.2.-
   D-Ribose [extracellular] + H2O [extracellular] + ATP [cytosol] → ADP [cytosol] + Phosphate [cytosol] + H+ [cytosol] + D-Ribose [cytosol]

24. calcium efflux  via ABC system, EC 3.6.3.-, 3.6.3.8, 7.2.2.h
   Ca2+ [extracellular] + H2O [extracellular] + ATP [cytosol] ⇌ ADP [cytosol] + Phosphate [cytosol] + Ca2+ [cytosol] + H+ [cytosol]

25. Cotransport of L-methionine and H+
   2 L-Methionine [extracellular] + 2 H+ [extracellular] ⇌ 2 L-Methionine [cytosol] + 2 H+ [cytosol]

26. Chloride/Proton Antiport
   2 Cl- [extracellular] + H+ [extracellular] ⇌ H+ [cytosol] + 2 Cl- [cytosol]

27. Trithionate Reductase
   Trithionate [extracellular] + Ubiquinol-8 [extracellular] ⇌ Sulfite [cytosol] + H2S2O3 [cytosol] + Ubiquinone-8 [cytosol]

28. Biotin ABC transporter
   BIOT [extracellular] + H2O [extracellular] + ATP [cytosol] → ADP [cytosol] + Phosphate [cytosol] + H+ [cytosol] + BIOT [cytosol]

29. Cotransport of L-leucine and H+
   2 H+ [extracellular] + 2 L-Leucine [extracellular] ⇌ 2 H+ [cytosol] + 2 L-Leucine [cytosol]

30. Cotransport of L-histidine and H+
   2 L-Histidine [extracellular] + 2 H+ [extracellular] ⇌ 2 H+ [cytosol] + 2 L-Histidine [cytosol]

31. Thiamine Transport Via Abc System, EC 7.6.2.p
   Thiamin [extracellular] + H2O [extracellular] + ATP [cytosol] → ADP [cytosol] + Phosphate [cytosol] + H+ [cytosol] + Thiamin [cytosol]

32. Light_rxn_2
   3 ADP [cytosol] + 3 Phosphate [extracellular] + 14 H+ [extracellular] ⇌ 3 H2O [cytosol] + 3 ATP [cytosol] + 11 H+ [cytosol]

33. Rxnbwi-115367.Ce
   Co2+ [extracellular] + H2O [extracellular] + ATP [cytosol] ⇌ ADP [cytosol] + Phosphate [cytosol] + H+ [cytosol] + Co2+ [cytosol]

34. Cotransport of L-glycine and H+
   2 Glycine [extracellular] + 2 H+ [extracellular] ⇌ 2 Glycine [cytosol] + 2 H+ [cytosol]

35. Trans-Rxnbwi-115637.Ce.Maizeexp.Asn_Asn
   H+ [extracellular] + L-Asparagine [extracellular] ⇌ H+ [cytosol] + L-Asparagine [cytosol]

36. D-Glucose Transport Via Pep:Pyr Pts
   D-Glucose [extracellular] + Phosphoenolpyruvate [cytosol] → Pyruvate [cytosol] + D-glucose-6-phosphate [cytosol]

37. Nonpolar-Amino-Acid-Transporting Atpase, EC 3.6.3.22
   L-Isoleucine [extracellular] + H2O [extracellular] + ATP [cytosol] → ADP [cytosol] + Phosphate [cytosol] + H+ [cytosol] + L-Isoleucine [cytosol]

38. sodium independent glutamine/arginine exchange
   L-Arginine [extracellular] + L-Glutamine [extracellular] ⇌ L-Arginine [cytosol] + L-Glutamine [cytosol]

39. Cotransport of L-alanine and H+
   2 L-Alanine [extracellular] + 2 H+ [extracellular] ⇌ 2 L-Alanine [cytosol] + 2 H+ [cytosol]

40. L-Lysine Transport Out Via Proton Antiport Reversible
   L-Lysine [extracellular] + H+ [extracellular] ⇌ L-Lysine [cytosol] + H+ [cytosol]

41. Trans-Rxnbwi-115637.Ce.Maizeexp.Thr_Thr
   H+ [extracellular] + L-Threonine [extracellular] ⇌ H+ [cytosol] + L-Threonine [cytosol]

42. Cotransport of L-serine and H+
   2 L-Serine [extracellular] + 2 H+ [extracellular] ⇌ 2 L-Serine [cytosol] + 2 H+ [cytosol]